Zeatin biosynthesis in Clostridiales genomosp. BVAB3 (strain UPII9-5)
Subsystem of Path2Models BMID000000141527, a genome-scale metabolic model of Clostridiales genomosp. BVAB3 (strain UPII9-5). It holds 1 reaction and 1 gene.
The model assigns no subsystems; reactions are grouped by the KEGG pathway of their KEGG reaction, so a group may be only a fragment of its pathway. Arrows are two-way because the pipeline did not curate directions.

reaction | equation | compartment | EC | gene rule | PMID
MNXR59223_i: delta2-isopentenyl-diphosphate:tRNA isopentenyltransferase | Dimethylallyl diphosphate + polynucleotide ⇌ diphosphate(3-) + tRNA containing 6-isopentenyladenosine | intracellular | 2.5.1.75, 2.5.1.8 | HMPREF0868_0885 | -